A KEGG organism pathway
Organism: Lysobacter soli (Prokaryotes > Bacteria > other Gammaproteobacteria > Lysobacter) (part 1 of 2)
Genes are placed on KEGG's reference pathway by orthology. The organism may not use every step.

[Reaction sequence 1]
Step 1: beta-D-Glucose 6-phosphate <=> D-Glucono-1,5-lactone 6-phosphate. beta-D-Glucose 6-phosphate + NADP+ <=> D-Glucono-1,5-lactone 6-phosphate + NADPH + H+ (R02736, EC 1.1.1.363, 1.1.1.49). Catalysed by glucose-6-phosphate 1-dehydrogenase: zwf (GOY17_00850). Alternatively: beta-D-Glucose 6-phosphate + NAD+ <=> D-Glucono-1,5-lactone 6-phosphate + NADH + H+ (R10907, EC 1.1.1.363). Catalysed by glucose-6-phosphate 1-dehydrogenase: zwf.
Step 2: D-Glucono-1,5-lactone 6-phosphate <=> 6-Phospho-D-gluconate. D-Glucono-1,5-lactone 6-phosphate + H2O <=> 6-Phospho-D-gluconate (R02035, EC 3.1.1.31). Catalysed by 6-phosphogluconolactonase: pgl (GOY17_00845), pgl (GOY17_07610).
Step 3: 6-Phospho-D-gluconate <=> D-Ribulose 5-phosphate. 6-Phospho-D-gluconate + NADP+ <=> D-Ribulose 5-phosphate + CO2 + NADPH + H+ (R01528, EC 1.1.1.44). Catalysed by 6-phosphogluconate dehydrogenase: gnd (GOY17_02880). Alternatively: 6-Phospho-D-gluconate + NAD+ <=> D-Ribulose 5-phosphate + CO2 + NADH + H+ (R10221, EC 1.1.1.343). Catalysed by 6-phosphogluconate dehydrogenase: gnd.
Step 4: D-Ribulose 5-phosphate <=> D-Xylulose 5-phosphate (R01529, EC 5.1.3.1). Catalysed by ribulose-phosphate 3-epimerase: GOY17_03265.
Step 5: From the product of step 3: D-Ribulose 5-phosphate <=> D-Ribose 5-phosphate. D-Ribose 5-phosphate <=> D-Ribulose 5-phosphate (R01056, EC 5.3.1.6). Catalysed by ribose 5-phosphate isomerase A: rpiA (GOY17_16060).
Step 6: D-Ribose 5-phosphate + D-Xylulose 5-phosphate <=> Sedoheptulose 7-phosphate + D-Glyceraldehyde 3-phosphate. Sedoheptulose 7-phosphate + D-Glyceraldehyde 3-phosphate <=> D-Ribose 5-phosphate + D-Xylulose 5-phosphate (R01641, EC 2.2.1.1). Catalysed by transketolase: tkt (GOY17_15815).
Step 7: Sedoheptulose 7-phosphate + D-Glyceraldehyde 3-phosphate <=> D-Erythrose 4-phosphate + D-Fructose 6-phosphate (R08575, EC 2.2.1.2). Catalysed by transaldolase: tal (GOY17_01365).
Step 8: D-Erythrose 4-phosphate + D-Xylulose 5-phosphate <=> D-Fructose 6-phosphate + D-Glyceraldehyde 3-phosphate. D-Fructose 6-phosphate + D-Glyceraldehyde 3-phosphate <=> D-Erythrose 4-phosphate + D-Xylulose 5-phosphate (R01067, EC 2.2.1.1). Catalysed by transketolase: tkt.
Step 9: D-Fructose 6-phosphate <=> alpha-D-Glucose 6-phosphate. alpha-D-Glucose 6-phosphate <=> D-Fructose 6-phosphate (R13199, EC 5.3.1.9). Catalysed by glucose-6-phosphate isomerase: GOY17_06835.
Step 10: alpha-D-Glucose 6-phosphate <=> beta-D-Glucose 6-phosphate (R02739, EC 5.1.3.15, 5.3.1.9). Catalysed by glucose-6-phosphate 1-epimerase: GOY17_12120; glucose-6-phosphate isomerase: GOY17_06835.

[Reaction sequence 2]
Step 1: Oxaloacetate + Propanoyl-CoA <=> 2-Methylcitrate. 2-Methylcitrate + CoA <=> Propanoyl-CoA + Oxaloacetate + H2O (R00931, EC 2.3.3.5). Catalysed by 2-methylcitrate synthase: prpC (GOY17_05155).
Step 2: 2-Methylcitrate <=> 2-Methyl-trans-aconitate. 2-Methylcitrate <=> 2-Methyl-trans-aconitate + H2O (R11263, EC 4.2.1.117). Catalysed by 2-methylcitrate dehydratase (2-methyl-trans-aconitate forming): acnD (GOY17_08260).
Step 3: 2-Methyl-trans-aconitate <=> (Z)-But-2-ene-1,2,3-tricarboxylate (R11264, EC 5.3.3.-). Catalysed by 2-methylaconitate isomerase: prpF (GOY17_08245).
* Alternative to steps 2-3: 2-Methylcitrate <=> (Z)-But-2-ene-1,2,3-tricarboxylate. 2-Methylcitrate <=> (Z)-But-2-ene-1,2,3-tricarboxylate + H2O (R04424, EC 4.2.1.79). Catalysed by 2-methylcitrate dehydratase: GOY17_05245.
Step 4: (Z)-But-2-ene-1,2,3-tricarboxylate <=> (2S,3R)-3-Hydroxybutane-1,2,3-tricarboxylate. (2S,3R)-3-Hydroxybutane-1,2,3-tricarboxylate <=> (Z)-But-2-ene-1,2,3-tricarboxylate + H2O (R04425, EC 4.2.1.99). Catalysed by aconitate hydratase 2 / 2-methylisocitrate dehydratase: acnB (GOY17_10470); aconitate hydratase A / 2-methylisocitrate dehydratase: acnA (GOY17_10485).
Step 5: (2S,3R)-3-Hydroxybutane-1,2,3-tricarboxylate <=> Succinate. (2S,3R)-3-Hydroxybutane-1,2,3-tricarboxylate <=> Pyruvate + Succinate (R00409, EC 4.1.3.30). Catalysed by isocitrate/methylisocitrate lyase: aceA (GOY17_17985); methylisocitrate lyase: prpB (GOY17_05150).
Step 6: Succinate <=> Fumarate. Quinone + Succinate <=> Hydroquinone + Fumarate (R02164, EC 1.3.5.1). Catalysed by succinate dehydrogenase flavoprotein subunit: GOY17_11320; succinate dehydrogenase iron-sulfur subunit: sdhB (GOY17_11315); succinate dehydrogenase cytochrome b subunit: sdhC (GOY17_11330); succinate dehydrogenase membrane anchor subunit: sdhD (GOY17_11325).
Step 7: Fumarate <=> (S)-Malate. (S)-Malate <=> Fumarate + H2O (R01082, EC 4.2.1.2). Catalysed by fumarate hydratase, class I: GOY17_11425; fumarate hydratase, class II: GOY17_07760.
Step 8: (S)-Malate <=> Oxaloacetate. (S)-Malate + NAD+ <=> Oxaloacetate + NADH + H+ (R00342, EC 1.1.1.37). Catalysed by malate dehydrogenase: GOY17_05140.

[Reaction sequence 3]
Step 1: beta-D-Glucose 6-phosphate <=> D-Glucono-1,5-lactone 6-phosphate. Reaction R02736 (zwf), as in step 1 of reaction sequence 1.
Step 2: D-Glucono-1,5-lactone 6-phosphate <=> 6-Phospho-D-gluconate. Reaction R02035 (pgl), as in step 2 of reaction sequence 1.
Step 3: 6-Phospho-D-gluconate <=> 2-Dehydro-3-deoxy-6-phospho-D-gluconate. 6-Phospho-D-gluconate <=> 2-Dehydro-3-deoxy-6-phospho-D-gluconate + H2O (R02036, EC 4.2.1.12). Catalysed by phosphogluconate dehydratase: GOY17_00840.
Step 4: 2-Dehydro-3-deoxy-6-phospho-D-gluconate <=> D-Glyceraldehyde 3-phosphate + Pyruvate (R05605, EC 4.1.2.14). Catalysed by 2-dehydro-3-deoxyphosphogluconate aldolase / (4S)-4-hydroxy-2-oxoglutarate aldolase: eda (GOY17_00835), eda (GOY17_01990).

[Reaction sequence 4]
Step 1: Sulfate <=> Adenylyl sulfate. ATP + Sulfate <=> Diphosphate + Adenylyl sulfate (R00529, EC 2.7.7.4). Catalysed by bifunctional enzyme CysN/CysC: cysN (GOY17_14535); sulfate adenylyltransferase subunit 2: cysD (GOY17_14540).
Step 2: Adenylyl sulfate <=> 3'-Phosphoadenylyl sulfate. ATP + Adenylyl sulfate <=> ADP + 3'-Phosphoadenylyl sulfate (R00509, EC 2.7.1.25). Catalysed by bifunctional enzyme CysN/CysC: cysN.
Step 3: 3'-Phosphoadenylyl sulfate <=> Sulfite. Thioredoxin + 3'-Phosphoadenylyl sulfate <=> Thioredoxin disulfide + Sulfite + Adenosine 3',5'-bisphosphate (R02021, EC 1.8.4.8). Catalysed by phosphoadenosine phosphosulfate reductase: GOY17_14555.
Step 4: Sulfite <=> Hydrogen sulfide. Hydrogen sulfide + 3 NADP+ + 3 H2O <=> Sulfite + 3 NADPH + 3 H+ (R00858, EC 1.8.1.2). Catalysed by sulfite reductase (NADPH) flavoprotein alpha-component: GOY17_14510, GOY17_14545; sulfite reductase (NADPH) hemoprotein beta-component: cysI (GOY17_14550).

[Reaction sequence 5 (genes listed for only part of it)]
Step 1: CO2 + D-Ribulose 1,5-bisphosphate <=> 3-Phospho-D-glycerate. Reaction R00024. No gene is listed for this step.
Step 2: 3-Phospho-D-glycerate <=> 3-Phospho-D-glyceroyl phosphate. Reaction R01512. No gene is listed for this step.
Step 3: 3-Phospho-D-glyceroyl phosphate <=> D-Glyceraldehyde 3-phosphate. D-Glyceraldehyde 3-phosphate + Orthophosphate + NAD+ <=> 3-Phospho-D-glyceroyl phosphate + NADH + H+ (R01061, EC 1.2.1.12). Catalysed by glyceraldehyde 3-phosphate dehydrogenase (phosphorylating): gap (GOY17_15790).
Step 4: D-Glyceraldehyde 3-phosphate <=> Glycerone phosphate (R01015, EC 5.3.1.1). Catalysed by triosephosphate isomerase (TIM): GOY17_07085.
Step 5: D-Glyceraldehyde 3-phosphate + Glycerone phosphate <=> D-Fructose 1,6-bisphosphate. D-Fructose 1,6-bisphosphate <=> Glycerone phosphate + D-Glyceraldehyde 3-phosphate (R01068, EC 4.1.2.13). Catalysed by fructose-bisphosphate aldolase, class I: GOY17_15740.
Step 6: D-Fructose 1,6-bisphosphate <=> D-Fructose 6-phosphate. D-Fructose 1,6-bisphosphate + H2O <=> D-Fructose 6-phosphate + Orthophosphate (R00762, EC 3.1.3.11). Catalysed by fructose-1,6-bisphosphatase I: GOY17_00110.
Step 7: D-Fructose 6-phosphate + D-Glyceraldehyde 3-phosphate <=> D-Erythrose 4-phosphate + D-Xylulose 5-phosphate. Reaction R01067 (tkt), as in step 8 of reaction sequence 1.
Step 8: D-Erythrose 4-phosphate + Glycerone phosphate <=> Sedoheptulose 1,7-bisphosphate. Sedoheptulose 1,7-bisphosphate <=> Glycerone phosphate + D-Erythrose 4-phosphate (R01829, EC 4.1.2.13). Catalysed by fructose-bisphosphate aldolase, class I: GOY17_15740.
Step 9: From the product of step 7: D-Erythrose 4-phosphate + D-Fructose 6-phosphate <=> Sedoheptulose 7-phosphate + D-Glyceraldehyde 3-phosphate. Reaction R08575 (tal), as in step 7 of reaction sequence 1.
Step 10: From the product of step 8: Sedoheptulose 1,7-bisphosphate <=> Sedoheptulose 7-phosphate. Reaction R01845. No gene is listed for this step.
Step 11: Sedoheptulose 7-phosphate + D-Glyceraldehyde 3-phosphate <=> D-Ribose 5-phosphate + D-Xylulose 5-phosphate. Reaction R01641 (tkt), as in step 6 of reaction sequence 1.
Step 12: D-Ribose 5-phosphate <=> D-Ribulose 5-phosphate. Reaction R01056 (rpiA), as in step 5 of reaction sequence 1.
Step 13: From the product of step 11: D-Xylulose 5-phosphate <=> D-Ribulose 5-phosphate. Reaction R01529 (GOY17_03265), as in step 4 of reaction sequence 1.
Step 14: D-Ribulose 5-phosphate <=> D-Ribulose 1,5-bisphosphate. Reaction R01523. No gene is listed for this step.

[Reaction sequence 6 (genes listed for only part of it)]
Step 1: Acetyl-CoA <=> Pyruvate. Reaction R01196 or R10866. No gene is listed for this step.
Step 2: Pyruvate <=> Phosphoenolpyruvate. ATP + Pyruvate + H2O <=> AMP + Phosphoenolpyruvate + Orthophosphate (R00199, EC 2.7.9.2). Catalysed by pyruvate, water dikinase: ppsA (GOY17_08285).
Step 3: Phosphoenolpyruvate <=> Oxaloacetate. Orthophosphate + Oxaloacetate <=> H2O + Phosphoenolpyruvate + CO2 (R00345, EC 4.1.1.31). Catalysed by phosphoenolpyruvate carboxylase: GOY17_17480.
Step 4: Oxaloacetate <=> (S)-Malate. Reaction R00342 (GOY17_05140), as in step 8 of reaction sequence 2.
Step 5: (S)-Malate <=> Fumarate. Reaction R01082 (GOY17_11425, GOY17_07760), as in step 7 of reaction sequence 2.
Step 6: Fumarate <=> Succinate. Reaction R02164 (GOY17_11320, sdhB, sdhC, sdhD), as in step 6 of reaction sequence 2.
Step 7: Succinate <=> Succinyl-CoA. ATP + Succinate + CoA <=> ADP + Orthophosphate + Succinyl-CoA (R00405, EC 6.2.1.5). Catalysed by succinyl-CoA synthetase alpha subunit: sucD (GOY17_03985); succinyl-CoA synthetase beta subunit: sucC (GOY17_03980).
Step 8: Succinyl-CoA <=> 2-Oxoglutarate. Reaction R01197. No gene is listed for this step.
Step 9: 2-Oxoglutarate <=> Isocitrate. Isocitrate + NADP+ <=> 2-Oxoglutarate + CO2 + NADPH + H+ (R00267, EC 1.1.1.42). Catalysed by isocitrate dehydrogenase: GOY17_18460.
Step 10: Isocitrate <=> cis-Aconitate. Isocitrate <=> cis-Aconitate + H2O (R01900, EC 4.2.1.3). Catalysed by aconitate hydratase: acnA; aconitate hydratase 2 / 2-methylisocitrate dehydratase: acnB.
Step 11: cis-Aconitate <=> Citrate. Citrate <=> cis-Aconitate + H2O (R01325, EC 4.2.1.3). Catalysed by aconitate hydratase: acnA; aconitate hydratase 2 / 2-methylisocitrate dehydratase: acnB.
Step 12: Citrate <=> (3S)-Citryl-CoA. Reaction R01322. No gene is listed for this step.
Step 13: (3S)-Citryl-CoA <=> Oxaloacetate + Acetyl-CoA. Reaction R00354. No gene is listed for this step.

[Reaction sequence 7 (genes listed for only part of it)]
Step 1: Nitrate <=> Nitrite. Nitrite + Acceptor + H2O <=> Nitrate + Reduced acceptor (R00798, EC 1.7.99.-). Catalysed by nitrate reductase (cytochrome): napA (GOY17_15720); nitrate reductase (cytochrome), electron transfer subunit: GOY17_15715.
* Alternative to step 1: Nitrate => Nitrite. 2 Ferrocytochrome + Nitrate <=> 2 Ferricytochrome + Nitrite + H2O (R03071, EC 1.9.6.1). Catalysed by nitrate reductase (cytochrome): napA.
Step 2: Nitrite <=> Nitric oxide. Nitric oxide + H2O + Ferricytochrome c <=> Nitrite + Ferrocytochrome c + H+ (R00783, EC 1.7.2.1). Catalysed by nitrite reductase (NO-forming): nirK (GOY17_09465). Alternatively: Nitric oxide + H2O + Oxidized azurin <=> Nitrite + Reduced azurin + H+ (R00785, EC 1.7.2.1). Catalysed by nitrite reductase (NO-forming): nirK.
Step 3: Nitric oxide <=> Nitrous oxide. 2 Nitric oxide + 2 Ferrocytochrome c + 2 H+ <=> Nitrous oxide + 2 Ferricytochrome c + H2O (R00294, EC 1.7.2.5). Catalysed by nitric oxide reductase subunit B: GOY17_09530.
Step 4: Nitrous oxide <=> Nitrogen. Reaction R02804. No gene is listed for this step.

[Reaction sequence 8 (genes listed for only part of it)]
Step 1: D-Galacturonate <=> D-Tagaturonate (R01983, EC 5.3.1.12). Catalysed by glucuronate isomerase: uxaC (GOY17_02780).
Step 2: D-Tagaturonate <=> D-Altronate. Reaction R02555. No gene is listed for this step.
Step 3: D-Altronate <=> 2-Dehydro-3-deoxy-D-gluconate. Reaction R01540. No gene is listed for this step.
Step 4: 2-Dehydro-3-deoxy-D-gluconate <=> 2-Dehydro-3-deoxy-6-phospho-D-gluconate. ATP + 2-Dehydro-3-deoxy-D-gluconate <=> ADP + 2-Dehydro-3-deoxy-6-phospho-D-gluconate (R01541, EC 2.7.1.45). Catalysed by 2-dehydro-3-deoxygluconokinase: GOY17_01985.
Step 5: 2-Dehydro-3-deoxy-6-phospho-D-gluconate <=> Pyruvate + D-Glyceraldehyde 3-phosphate. Reaction R05605 (eda), as in step 4 of reaction sequence 3.

[Further reactions]
* Acetyl-CoA <=> Malonyl-CoA. ATP + Acetyl-CoA + HCO3- <=> ADP + Orthophosphate + Malonyl-CoA (R00742, EC 6.4.1.2). Catalysed by acetyl-CoA carboxylase, biotin carboxylase subunit: accC (GOY17_16435); acetyl-CoA carboxylase carboxyl transferase subunit alpha: GOY17_06000; acetyl-CoA carboxylase carboxyl transferase subunit beta: GOY17_07060; acetyl-CoA carboxylase biotin carboxyl carrier protein: GOY17_16430.
* 3-Hydroxypropionyl-CoA <=> Propenoyl-CoA. 3-Hydroxypropionyl-CoA <=> Propenoyl-CoA + H2O (R03045, EC 4.2.1.17). Catalysed by 3-hydroxyacyl-CoA dehydrogenase / enoyl-CoA hydratase / 3-hydroxybutyryl-CoA epimerase: GOY17_12570.
* Propenoyl-CoA <=> Propanoyl-CoA. Propanoyl-CoA + NADP+ <=> Propenoyl-CoA + NADPH + H+ (R00919, EC 1.3.1.-). Catalysed by acrylyl-CoA reductase (NADPH): GOY17_07705.
* Crotonoyl-CoA <=> (S)-3-Hydroxybutanoyl-CoA. (S)-3-Hydroxybutanoyl-CoA <=> Crotonoyl-CoA + H2O (R03026, EC 4.2.1.17). Catalysed by 3-hydroxyacyl-CoA dehydrogenase / enoyl-CoA hydratase / 3-hydroxybutyryl-CoA epimerase: GOY17_12570.
* (S)-3-Hydroxybutanoyl-CoA <=> Acetoacetyl-CoA. (S)-3-Hydroxybutanoyl-CoA + NAD+ <=> Acetoacetyl-CoA + NADH + H+ (R01975, EC 1.1.1.35). Catalysed by 3-hydroxyacyl-CoA dehydrogenase / enoyl-CoA hydratase / 3-hydroxybutyryl-CoA epimerase: GOY17_12570; 3-hydroxyacyl-CoA dehydrogenase: GOY17_08155.
* Acetoacetyl-CoA <=> Acetyl-CoA. 2 Acetyl-CoA <=> CoA + Acetoacetyl-CoA (R00238, EC 2.3.1.16, 2.3.1.9). Catalysed by acetyl-CoA C-acetyltransferase: GOY17_11905, GOY17_18235; acetyl-CoA acyltransferase: GOY17_08150.
* 2-Hydroxymuconate semialdehyde <=> 2-Hydroxymuconate. 2-Hydroxymuconate semialdehyde + NAD+ + H2O <=> 2-Hydroxymuconate + NADH + H+ (R02762, EC 1.2.1.85). Catalysed by aminomuconate-semialdehyde/2-hydroxymuconate-6-semialdehyde dehydrogenase: GOY17_11460.
* 2-Hydroxymuconate <=> gamma-Oxalocrotonate (R03966, EC 5.3.2.6). Catalysed by 4-oxalocrotonate tautomerase: GOY17_09030, GOY17_09320.
* 2-Hydroxy-2,4-pentadienoate <=> 4-Hydroxy-2-oxopentanoate. 2-Hydroxy-2,4-pentadienoate + H2O <=> 4-Hydroxy-2-oxopentanoate (R02601, EC 4.2.1.80). Catalysed by 2-keto-4-pentenoate hydratase: GOY17_01955.
* 2-Hydroxy-5-methyl-cis,cis-muconic semialdehyde <=> 2-Hydroxy-5-methyl-cis,cis-muconate. 2-Hydroxy-5-methyl-cis,cis-muconic semialdehyde + NAD+ + H2O <=> 2-Hydroxy-5-methyl-cis,cis-muconate + NADH + H+ (R05353, EC 1.2.1.85). Catalysed by aminomuconate-semialdehyde/2-hydroxymuconate-6-semialdehyde dehydrogenase: GOY17_11460.
* 2-Hydroxy-5-methyl-cis,cis-muconate <=> 2-Oxo-5-methyl-cis-muconate (R05389, EC 5.3.2.6). Catalysed by 4-oxalocrotonate tautomerase: GOY17_09030, GOY17_09320.
* Acetoacetyl-CoA <=> (R)-3-Hydroxybutanoyl-CoA. (R)-3-Hydroxybutanoyl-CoA + NADP+ <=> Acetoacetyl-CoA + NADPH + H+ (R01977, EC 1.1.1.36). Catalysed by acetoacetyl-CoA reductase: phbB (GOY17_12285).
* Oxaloacetate + Acetyl-CoA <=> Citrate. Citrate + CoA <=> Acetyl-CoA + H2O + Oxaloacetate (R00351, EC 2.3.3.1, 2.3.3.5). Catalysed by citrate synthase: GOY17_15900; 2-methylcitrate synthase: prpC.
* Isocitrate <=> Oxalosuccinate. Isocitrate + NADP+ <=> Oxalosuccinate + NADPH + H+ (R01899, EC 1.1.1.42). Catalysed by isocitrate dehydrogenase: GOY17_18460.
* Oxalosuccinate <=> 2-Oxoglutarate. Oxalosuccinate <=> 2-Oxoglutarate + CO2 (R00268, EC 1.1.1.42). Catalysed by isocitrate dehydrogenase: GOY17_18460.
* 2-Oxoglutarate <=> L-Glutamate. L-Glutamate + NADP+ + H2O <=> 2-Oxoglutarate + Ammonia + NADPH + H+ (R00248, EC 1.4.1.13). Catalysed by glutamate synthase (NADPH) large chain: gltB (GOY17_00560); glutamate synthase (NADPH) small chain: GOY17_00555.
* Glutaryl-CoA <=> Crotonoyl-CoA. Glutaryl-CoA + Electron-transferring flavoprotein <=> Crotonoyl-CoA + Reduced electron-transferring flavoprotein + CO2 (R02488, EC 1.3.8.6). Catalysed by glutaryl-CoA dehydrogenase: GOY17_11365.
* L-Lysine <=> D-Lysine (R00460, EC 5.1.1.10). Catalysed by amino-acid racemase: GOY17_00215.
* L-2-Aminoadipate 6-semialdehyde <=> L-2-Aminoadipate (R13037). Catalysed by L-aminoadipate-semialdehyde dehydrogenase: GOY17_12380.
* Glycine <=> L-Serine. 5,10-Methylenetetrahydrofolate + Glycine + H2O <=> Tetrahydrofolate + L-Serine (R00945, EC 2.1.2.1). Catalysed by glycine hydroxymethyltransferase: GOY17_03765.
* Hydroxypyruvate <=> D-Glycerate. D-Glycerate + NAD+ <=> Hydroxypyruvate + NADH + H+ (R01388, EC 1.1.1.81). Catalysed by glyoxylate/hydroxypyruvate/2-ketogluconate reductase: GOY17_07015; glyoxylate/hydroxypyruvate reductase: GOY17_08775.
* 2-Phospho-D-glycerate <=> Phosphoenolpyruvate. 2-Phospho-D-glycerate <=> Phosphoenolpyruvate + H2O (R00658, EC 4.2.1.11). Catalysed by enolase 1/2/3: GOY17_05600.
* trans-Cinnamate <=> cis-3-(3-Carboxyethenyl)-3,5-cyclohexadiene-1,2-diol. trans-Cinnamate + Oxygen + NADH + H+ <=> cis-3-(3-Carboxyethenyl)-3,5-cyclohexadiene-1,2-diol + NAD+ (R06783, EC 1.14.12.19). Catalysed by 3-phenylpropionate/trans-cinnamate dioxygenase ferredoxin component: GOY17_14475.
* 5-Carboxy-2-pentenoyl-CoA <=> (3S)-3-Hydroxyadipyl-CoA. 5-Carboxy-2-pentenoyl-CoA + H2O <=> (3S)-3-Hydroxyadipyl-CoA (R06942, EC 4.2.1.17). Catalysed by 3-hydroxyacyl-CoA dehydrogenase / enoyl-CoA hydratase / 3-hydroxybutyryl-CoA epimerase: GOY17_12570.
* (3S)-3-Hydroxyadipyl-CoA <=> 3-Oxoadipyl-CoA. (3S)-3-Hydroxyadipyl-CoA + NAD+ <=> 3-Oxoadipyl-CoA + NADH + H+ (R06941, EC 1.1.1.35). Catalysed by 3-hydroxyacyl-CoA dehydrogenase / enoyl-CoA hydratase / 3-hydroxybutyryl-CoA epimerase: GOY17_12570.
* 3-Oxoadipyl-CoA <=> Succinyl-CoA. Succinyl-CoA + Acetyl-CoA <=> CoA + 3-Oxoadipyl-CoA (R00829, EC 2.3.1.16). Catalysed by acetyl-CoA acyltransferase: GOY17_08150.
* Acetate <=> Acetyl-CoA. ATP + Acetate + CoA <=> AMP + Diphosphate + Acetyl-CoA (R00235, EC 6.2.1.1). Catalysed by acetyl-CoA synthetase: acs (GOY17_00890).
* 10-Formyltetrahydrofolate <=> 5,10-Methenyltetrahydrofolate. 5,10-Methenyltetrahydrofolate + H2O <=> 10-Formyltetrahydrofolate + H+ (R01655, EC 3.5.4.9). Catalysed by methylenetetrahydrofolate dehydrogenase (NADP+) / methenyltetrahydrofolate cyclohydrolase: folD (GOY17_08225).
* 5,10-Methenyltetrahydrofolate <=> 5,10-Methylenetetrahydrofolate. 5,10-Methylenetetrahydrofolate + NADP+ <=> 5,10-Methenyltetrahydrofolate + NADPH (R01220, EC 1.5.1.5). Catalysed by methylenetetrahydrofolate dehydrogenase (NADP+) / methenyltetrahydrofolate cyclohydrolase: folD.
* 5,10-Methylenetetrahydrofolate <=> 5-Methyltetrahydrofolate. 5-Methyltetrahydrofolate + NAD+ <=> 5,10-Methylenetetrahydrofolate + NADH + H+ (R07168, EC 1.5.1.54). Catalysed by methylenetetrahydrofolate reductase (NADH): metF (GOY17_15200).
* (2R)-3-Sulfolactate <=> 3-Sulfopyruvate. (2R)-3-Sulfolactate + NAD+ <=> 3-Sulfopyruvate + NADH + H+ (R07136, EC 1.1.1.37). Catalysed by malate dehydrogenase: GOY17_05140.
* D-Galactonate <=> 2-Dehydro-3-deoxy-D-galactonate. D-Galactonate <=> 2-Dehydro-3-deoxy-D-galactonate + H2O (R03033, EC 4.2.1.6). Catalysed by galactonate dehydratase: dgoD (GOY17_09900).
* L-Aspartate <=> 4-Phospho-L-aspartate. ATP + L-Aspartate <=> ADP + 4-Phospho-L-aspartate (R00480, EC 2.7.2.4). Catalysed by bifunctional aspartokinase / homoserine dehydrogenase 1: thrA (GOY17_16230); bifunctional diaminopimelate decarboxylase / aspartate kinase: GOY17_14350.
* 4-Phospho-L-aspartate <=> L-Aspartate 4-semialdehyde. L-Aspartate 4-semialdehyde + Orthophosphate + NADP+ <=> 4-Phospho-L-aspartate + NADPH + H+ (R02291, EC 1.2.1.11). Catalysed by aspartate-semialdehyde dehydrogenase: GOY17_07025.
* 5-Carboxymethyl-2-hydroxymuconate <=> 5-Carboxy-2-oxohept-3-enedioate (R04379, EC 5.3.3.10). Catalysed by 5-carboxymethyl-2-hydroxymuconate isomerase: GOY17_11485.
* D-Fructose 6-phosphate <=> D-Fructose 1,6-bisphosphate. ATP + D-Fructose 6-phosphate <=> ADP + D-Fructose 1,6-bisphosphate (R00756, EC 2.7.1.11). Catalysed by ATP-dependent phosphofructokinase / diphosphate-dependent phosphofructokinase: GOY17_16170.
* (S)-Malate <=> Pyruvate + CO2. (S)-Malate + NADP+ <=> Pyruvate + CO2 + NADPH + H+ (R00216, EC 1.1.1.40). Catalysed by malate dehydrogenase (oxaloacetate-decarboxylating)(NADP+): GOY17_17345.
* 3-(Methylthio)propanoyl-CoA <=> 3-(Methylthio)acryloyl-CoA. 3-(Methylthio)propanoyl-CoA + Acceptor <=> 3-(Methylthio)acryloyl-CoA + Reduced acceptor (R11130, EC 1.3.99.41). Catalysed by 3-(methylsulfanyl)propanoyl-CoA dehydrogenase: GOY17_13860.
* Methanol <=> Formaldehyde. Methanol + 2 Ferricytochrome cL <=> Formaldehyde + 2 Ferrocytochrome cL + 2 H+ (R01146, EC 1.1.2.10). Catalysed by lanthanide-dependent methanol dehydrogenase: GOY17_09755.
* Glycolate <=> Glyoxylate. Glycolate + NADP+ <=> Glyoxylate + NADPH + H+ (R00465, EC 1.1.1.79). Catalysed by glyoxylate/hydroxypyruvate/2-ketogluconate reductase: GOY17_07015; glyoxylate/hydroxypyruvate reductase: GOY17_08775.
* Glycolate <=> Glyoxylate. Glycolate + Oxygen <=> Glyoxylate + Hydrogen peroxide (R00475, EC 1.1.3.15). Catalysed by glycolate dehydrogenase iron-sulfur subunit: GOY17_03355.
* Glycolate <=> Glyoxylate. Glycolate + Acceptor <=> Glyoxylate + Reduced acceptor (R00476, EC 1.1.99.14). Catalysed by glycolate dehydrogenase iron-sulfur subunit: GOY17_03355.
* Succinate <=> Succinyl-CoA. Succinyl-CoA + Acetate <=> Acetyl-CoA + Succinate (R10343, EC 2.8.3.18). Catalysed by succinyl-CoA:acetate CoA-transferase: GOY17_00145.
* Fumarate + Acetoacetate <=> 4-Fumarylacetoacetate. Acetoacetate + Fumarate <=> 4-Fumarylacetoacetate + H2O (R01364, EC 3.7.1.2). Catalysed by fumarylacetoacetate (FAA) hydrolase: GOY17_03375.
* (S)-Malate <=> Glyoxylate. (S)-Malate + CoA <=> Acetyl-CoA + H2O + Glyoxylate (R00472, EC 2.3.3.9). Catalysed by malate synthase: GOY17_17990.
* Pyruvate <=> Phosphoenolpyruvate. ATP + Pyruvate <=> ADP + Phosphoenolpyruvate (R00200, EC 2.7.1.40). Catalysed by pyruvate kinase: pyk (GOY17_15745).
* Pyruvate <=> Acetyl-CoA. Pyruvate + CoA + NAD+ <=> Acetyl-CoA + CO2 + NADH + H+ (R00209, EC 1.2.1.104). Catalysed by pyruvate dehydrogenase E1 component: aceE (GOY17_17320); dihydrolipoyl dehydrogenase: lpdA (GOY17_07725), lpdA (GOY17_16970); pyruvate dehydrogenase E2 component (dihydrolipoyllysine-residue acetyltransferase): GOY17_16980.
* Oxaloacetate <=> Phosphoenolpyruvate. GTP + Oxaloacetate <=> GDP + Phosphoenolpyruvate + CO2 (R00431, EC 4.1.1.32). Catalysed by phosphoenolpyruvate carboxykinase (GTP): GOY17_15025.
* Oxaloacetate <=> Phosphoenolpyruvate. ITP + Oxaloacetate <=> IDP + Phosphoenolpyruvate + CO2 (R00726, EC 4.1.1.32). Catalysed by phosphoenolpyruvate carboxykinase (GTP): GOY17_15025.

The pathway described above: Microbial metabolism in diverse environments - Lysobacter soli
KEGG pathway lsol01120
Class: Pathway map
